One subsystem of Roseburia_intestinalis (ChildrenGutMicrobialGEMs), a genome-scale metabolic model of Roseburia intestinalis: 10 reactions.

1. L-Histidinol-phosphate phosphohydrolase, EC 3.1.3.15
   H2O + L-histidinol-phosphate -> H+ + Phosphate + L-Histidinol  (cytosol)

2. L-Histidinol:NAD+ oxidoreductase, EC 1.1.1.23
   NAD + L-Histidinol <-> H+ + NADH + L-Histidinal  (cytosol)

3. L-Histidinal:NAD+ oxidoreductase, EC 1.1.1.23
   H2O + NAD + L-Histidinal -> 2 H+ + NADH + L-Histidine  (cytosol)

4. 5-Amino-2-oxopentanoate:2-oxoglutarate aminotransferase, EC 2.6.1.9
   L-histidinol-phosphate + 2-Oxoglutarate <-> L-Glutamate + imidazole acetol-phosphate  (cytosol)

5. 1-(5-Phospho-D-ribosyl)-ATP:pyrophosphate phosphoribosyl-transferase, EC 2.4.2.17
   ATP + PRPP -> PPi + Phosphoribosyl-ATP  (cytosol)

6. Phosphoribosyl-ATP pyrophosphohydrolase, EC 3.6.1.31
   H2O + Phosphoribosyl-ATP -> PPi + Phosphoribosyl-AMP  (cytosol)

7. 1-(5-phospho-D-ribosyl)-AMP 1,6-hydrolase, EC 3.5.4.19
   H2O + Phosphoribosyl-AMP <-> phosphoribosylformiminoaicar-phosphate  (cytosol)

8. N-(5'-Phospho-D-ribosylformimino)-5-amino-1-, EC 5.3.1.16
   phosphoribosylformiminoaicar-phosphate <-> phosphoribulosylformimino-AICAR-phosphate  (cytosol)

9. Imidazole-glycerol-3-phosphate synthase, EC 2.4.2.-
   L-Glutamine + phosphoribulosylformimino-AICAR-phosphate -> H+ + L-Glutamate + AICAR + D-erythro-imidazol-glycerol-phosphate  (cytosol)

10. D-erythro-1-(Imidazol-4-yl)glycerol 3-phosphate hydro-lyase, EC 4.2.1.19
   D-erythro-imidazol-glycerol-phosphate -> H2O + imidazole acetol-phosphate  (cytosol)

Subsystem: Histidine metabolism